Lysine degradation in Parabacteroides johnsonii DSM 18315
Subsystem of . (ModelSEED/MicrobiomeNotebooks), a genome-scale metabolic model of Parabacteroides johnsonii DSM 18315. It holds 5 reactions and 2 genes.
The model file names no subsystems; reactions are grouped by the subsystem or pathway that their identifiers have in BiGG, VMH, KEGG or MetaCyc, so a group may be only a fragment of its pathway.

reaction | equation | compartment | EC | gene rule | PMID
L-Lysine 2,3-aminomutase | L-Lysine <-> L-beta-Lysine | cytosol | 5.4.3.2 | HENFFC_04665 | -
6-Amino-2-oxohexanoate cyclation | 2-Oxo-6-aminocaproate -> H2O + H+ + delta1-Piperideine-2-carboxylate | cytosol | - | - | -
N6-(L-1,3-Dicarboxypropyl)-L-lysine:NADP+ oxidoreductase (L-lysine-forming) | NADPH + 2-Oxoglutarate + L-Lysine + H+ -> H2O + NADP + Saccharopine | cytosol | 1.5.1.8 | - | -
N6-(L-1,3-Dicarboxypropyl)-L-lysine:NAD+ oxidoreductase | H2O + NAD + Saccharopine <-> NADH + L-Glutamate + H+ + 2-Aminoadipate 6-semialdehyde | cytosol | 1.5.1.9 | HENFFC_03155 | -
L-2-Aminoadipate-6-semialdehyde:NADP+ 6-oxidoreductase | H2O + NADP + 2-Aminoadipate 6-semialdehyde -> NADPH + 2 H+ + L-2-Aminoadipate | cytosol | 1.2.1.31 | - | -

Genes: HENFFC_04665, HENFFC_03155